GCA_001314995.1 (dienerlab/2026_strain_course): PWY-8254
Organism: an organism or community that the file does not name
4 reactions and 1 gene.

1. 3alpha,7alpha,12alpha-Trihydroxy-5beta-cholanate:NAD+ 7-oxidoreductase (rxn02012_c0), EC 1.1.1.159
   NAD + Cholate -> H+ + NADH + 3alpha,12alpha-Dihydroxy-7-oxo-5beta-cholanate  (cytosol)
   Genes: CP012938_1_1896

2. chenodeoxycholate dehydrogenase chenodeoxycholate dehydrogenase (rxn42818_c0), EC 1.1.1.159
   NAD + Chenodiol -> H+ + NADH + (3alpha,5beta)-3-hydroxy-7-oxocholan-24-oate  (cytosol)
   Genes: CP012938_1_1896

3. 7-alpha hydroxysteroid dehydrogenase, NAD+ dependent, cholate specific (rxn90068_c0), EC 1.1.1.159
   NAD [cytosol] + Cholate [extracellular space] -> H+ [cytosol] + NADH [cytosol] + 3alpha,12alpha-Dihydroxy-7-oxo-5beta-cholanate [extracellular space]
   Genes: CP012938_1_1896

4. 7-alpha hydroxysteroid dehydrogenase, NAD+ dependent (rxn90077_c0), EC 1.1.1.159
   NAD [cytosol] + Chenodiol [extracellular space] -> H+ [cytosol] + NADH [cytosol] + (3alpha,5beta)-3-hydroxy-7-oxocholan-24-oate [extracellular space]
   Genes: CP012938_1_1896